Membrane Lipid Metabolism in Thiobacimonas profunda JLT2016
Subsystem of EMBL GEMs Thiobacimonas profunda JLT2016, a genome-scale metabolic model of Thiobacimonas profunda JLT2016. It holds 56 reactions and 36 genes.
The model file names no subsystems; reactions are grouped by the subsystem or pathway that their identifiers have in BiGG, VMH, KEGG or MetaCyc, so a group may be only a fragment of its pathway.

1. Acyl-CoA dehydrogenase (butanoyl-CoA), EC 1.3.99.3
   Butanoyl-CoA + FAD ⇌ Crotonoyl-CoA + FADH2  (cytosol)
   Genes: WP_017467565.1 or WP_076624156.1 or WP_076624387.1

2. 3-hydroxyacyl-CoA dehydratase (3-hydroxybutanoyl-CoA), EC 4.2.1.55
   (S)-3-Hydroxybutanoyl-CoA ⇌ Crotonoyl-CoA + H2O  (cytosol)
   Genes: WP_017467126.1 or WP_017468152.1 or WP_017468514.1 or WP_076622353.1 or WP_076623441.1 or WP_076624564.1 or WP_076625818.1

3. Acyl-CoA dehydrogenase (hexanoyl-CoA), EC 1.3.99.3
   FAD + Hexanoyl-CoA (n-C6:0CoA) ⇌ FADH2 + Trans-Hex-2-enoyl-CoA  (cytosol)
   Genes: WP_017467565.1 or WP_076624156.1 or WP_076624387.1

4. 3-hydroxyacyl-CoA dehydratase (3-hydroxyhexanoyl-CoA), EC 4.2.1.74
   (S)-3-Hydroxyhexanoyl-CoA ⇌ H2O + Trans-Hex-2-enoyl-CoA  (cytosol)
   Genes: WP_017467126.1 or WP_017468152.1 or WP_017468514.1 or WP_076624564.1 or WP_076624676.1 or WP_076625818.1

5. Acyl-CoA dehydrogenase (octanoyl-CoA), EC 1.3.99.3
   FAD + Octanoyl-CoA (n-C8:0CoA) ⇌ FADH2 + Trans-Oct-2-enoyl-CoA  (cytosol)
   Genes: WP_017467565.1 or WP_076624156.1 or WP_076624387.1

6. 3-hydroxyacyl-CoA dehydratase (3-hydroxyoctanoyl-CoA), EC 4.2.1.74
   (S)-3-Hydroxyoctanoyl-CoA ⇌ H2O + Trans-Oct-2-enoyl-CoA  (cytosol)
   Genes: WP_017467126.1 or WP_017468152.1 or WP_017468514.1 or WP_076624564.1 or WP_076624676.1 or WP_076625818.1

7. Acyl-CoA dehydrogenase (dodecanoyl-CoA), EC 1.3.99.3
   Dodecanoyl-CoA (n-C12:0CoA) + FAD → Trans-Dodec-2-enoyl-CoA + FADH2  (cytosol)
   Genes: WP_017467565.1 or WP_076624156.1 or WP_076624387.1

8. 3-hydroxyacyl-CoA dehydratase (3-hydroxydodecanoyl-CoA), EC 4.2.1.74
   (S)-3-Hydroxydodecanoyl-CoA ⇌ Trans-Dodec-2-enoyl-CoA + H2O  (cytosol)
   Genes: WP_017467126.1 or WP_017468152.1 or WP_017468514.1 or WP_076624564.1 or WP_076625818.1

9. Acyl-CoA dehydrogenase (tetradecanoyl-CoA), EC 1.3.99.3
   FAD + Tetradecanoyl-CoA (n-C14:0CoA) ⇌ FADH2 + Trans-Tetradec-2-enoyl-CoA  (cytosol)
   Genes: WP_017467565.1 or WP_076624156.1 or WP_076624387.1

10. 3-cis-2-trans-enoyl-CoA isomerase, EC 5.3.3.8
   Tetradecenoyl-CoA (n-C14:1CoA) ⇌ Trans-Tetradec-2-enoyl-CoA  (cytosol)
   Genes: WP_017468152.1 or WP_017468514.1 or WP_076624564.1 or WP_076625818.1 or WP_083697836.1

11. 3-hydroxyacyl-CoA dehydratase (3-hydroxytetradecanoyl-CoA), EC 4.2.1.74
   (S)-3-Hydroxytetradecanoyl-CoA ⇌ H2O + Trans-Tetradec-2-enoyl-CoA  (cytosol)
   Genes: WP_017467126.1 or WP_017468152.1 or WP_017468514.1 or WP_076624564.1 or WP_076624676.1 or WP_076625818.1

12. Acyl-CoA dehydrogenase (octadecanoyl-CoA)
   FAD + Stearoyl-CoA (n-C18:0CoA) ⇌ FADH2 + Trans-Octadec-2-enoyl-CoA  (cytosol)
   Genes: WP_017467565.1 or WP_076624156.1 or WP_076624387.1

13. 3-cis-2-trans-enoyl-CoA isomerase, EC 5.3.3.8
   Octadecenoyl-CoA (n-C18:1CoA) ⇌ Trans-Octadec-2-enoyl-CoA  (cytosol)
   Genes: WP_017468152.1 or WP_017468514.1 or WP_076624564.1 or WP_076625818.1 or WP_083697836.1

14. 3-hydroxyacyl-CoA dehydratase (3-hydroxyoctadecanoyl-CoA), EC 4.2.1.134
   (S)-3-Hydroxyoctadecanoyl-CoA ⇌ H2O + Trans-Octadec-2-enoyl-CoA  (cytosol)
   Genes: WP_017468152.1 or WP_017468514.1 or WP_076624564.1 or WP_076625818.1

15. 3-cis-2-trans-enoyl-CoA isomerase, EC 5.3.3.8
   Hexadecenoyl-CoA (n-C16:1CoA) ⇌ Trans-Hexadec-2-enoyl-CoA  (cytosol)
   Genes: WP_017468152.1 or WP_017468514.1 or WP_076624564.1 or WP_076625818.1 or WP_083697836.1

16. Acyl-CoA dehydrogenase (hexadecanoyl-CoA), EC 1.3.99.3
   FAD + Palmitoyl-CoA (n-C16:0CoA) ⇌ FADH2 + Trans-Hexadec-2-enoyl-CoA  (cytosol)
   Genes: WP_017467565.1 or WP_076624156.1 or WP_076624387.1

17. 3-hydroxyacyl-CoA dehydratase (3-hydroxyhexadecanoyl-CoA), EC 4.2.1.74
   (S)-3-Hydroxyhexadecanoyl-CoA ⇌ H2O + Trans-Hexadec-2-enoyl-CoA  (cytosol)
   Genes: WP_017467126.1 or WP_017468152.1 or WP_017468514.1 or WP_076624564.1 or WP_076624676.1 or WP_076625818.1

18. Acetyl-CoA C-acetyltransferase, EC 2.3.1.9
   2 Acetyl-CoA ⇌ Acetoacetyl-CoA + CoA  (cytosol)
   Genes: WP_017467810.1 or WP_076623287.1 or WP_076624264.1 or WP_076624677.1 or WP_076625404.1 or WP_076626053.1

19. 3-hydroxyacyl-CoA dehydrogenase (acetoacetyl-CoA), EC 1.1.1.35
   Acetoacetyl-CoA + H+ + NADH ⇌ (S)-3-Hydroxybutanoyl-CoA + NAD+  (cytosol)
   Genes: WP_017469200.1 or WP_076623487.1

20. 3-hydroxyacyl-CoA dehydrogenase (acetoacetyl-CoA), EC 1.1.1.35
   (S)-3-Hydroxybutanoyl-CoA + NAD+ → Acetoacetyl-CoA + H+ + NADH  (cytosol)
   Genes: WP_017468802.1 or WP_076622353.1 or WP_083697836.1

21. 3-ketoacyl-CoA thiolase, EC 2.3.1.9
   Acetoacetyl-CoA + CoA → 2 Acetyl-CoA  (cytosol)
   Genes: WP_076623903.1

22. Acetyl-CoA C-acyltransferase (butanoyl-CoA) (r), EC 2.3.1.9
   Acetyl-CoA + Butanoyl-CoA ⇌ 3-Oxohexanoyl-CoA + CoA  (cytosol)
   Genes: WP_076623287.1 or WP_076624264.1 or WP_076624677.1 or WP_076625404.1

23. 3-hydroxyacyl-CoA dehydrogenase (3-oxohexanoyl-CoA), EC 1.1.1.35
   3-Oxohexanoyl-CoA + H+ + NADH ⇌ (S)-3-Hydroxyhexanoyl-CoA + NAD+  (cytosol)
   Genes: WP_017469200.1 or WP_076623487.1

24. 3-hydroxyacyl-CoA dehydrogenase (3-oxohexanoyl-CoA), EC 1.1.1.35
   (S)-3-Hydroxyhexanoyl-CoA + NAD+ → 3-Oxohexanoyl-CoA + H+ + NADH  (cytosol)
   Genes: WP_017468802.1 or WP_083697836.1

25. Acetyl-CoA C-acyltransferase (hexanoyl-CoA) (r), EC 2.3.1.9
   Acetyl-CoA + Hexanoyl-CoA (n-C6:0CoA) ⇌ 3-Oxooctanoyl-CoA + CoA  (cytosol)
   Genes: WP_076624264.1 or WP_076624677.1 or WP_076625404.1

26. 3-hydroxyacyl-CoA dehydrogenase (3-oxooctanoyl-CoA), EC 1.1.1.35
   3-Oxooctanoyl-CoA + H+ + NADH ⇌ (S)-3-Hydroxyoctanoyl-CoA + NAD+  (cytosol)
   Genes: WP_017469200.1 or WP_076623487.1

27. 3-hydroxyacyl-CoA dehydrogenase (3-oxooctanoyl-CoA), EC 1.1.1.35
   (S)-3-Hydroxyoctanoyl-CoA + NAD+ → 3-Oxooctanoyl-CoA + H+ + NADH  (cytosol)
   Genes: WP_017468802.1 or WP_083697836.1

28. Acetyl-CoA C-acyltransferase (octanoyl-CoA) (r), EC 2.3.1.9
   Acetyl-CoA + Octanoyl-CoA (n-C8:0CoA) ⇌ 3-Oxodecanoyl-CoA + CoA  (cytosol)
   Genes: WP_076624264.1 or WP_076624677.1 or WP_076625404.1

29. 3-hydroxyacyl-CoA dehydrogenase (3-oxodecanoyl-CoA), EC 1.1.1.35
   3-Oxodecanoyl-CoA + H+ + NADH ⇌ (S)-3-Hydroxydecanoyl-CoA + NAD+  (cytosol)
   Genes: WP_017469200.1 or WP_076623487.1

30. 3-hydroxyacyl-CoA dehydratase (3-hydroxydecanoyl-CoA), EC 4.2.1.74
   (S)-3-Hydroxydecanoyl-CoA ⇌ Trans-Dec-2-enoyl-CoA + H2O  (cytosol)
   Genes: WP_017467126.1 or WP_017468152.1 or WP_017468514.1 or WP_076624564.1 or WP_076624676.1 or WP_076625818.1

31. Acyl-CoA dehydrogenase (decanoyl-CoA), EC 1.3.99.3
   Decanoyl-CoA (n-C10:0CoA) + FAD ⇌ Trans-Dec-2-enoyl-CoA + FADH2  (cytosol)
   Genes: WP_017467565.1 or WP_076624156.1 or WP_076624387.1

32. 3-hydroxyacyl-CoA dehydrogenase (3-oxodecanoyl-CoA), EC 1.1.1.35
   (S)-3-Hydroxydecanoyl-CoA + NAD+ → 3-Oxodecanoyl-CoA + H+ + NADH  (cytosol)
   Genes: WP_017468802.1 or WP_083697836.1

33. Acetyl-CoA C-acyltransferase (dodecanoyl-CoA) (r), EC 2.3.1.9
   Acetyl-CoA + Dodecanoyl-CoA (n-C12:0CoA) ⇌ 3-Oxotetradecanoyl-CoA + CoA  (cytosol)
   Genes: WP_076624264.1 or WP_076624677.1 or WP_076625404.1

34. 3-hydroxyacyl-CoA dehydrogenase (3-oxotetradecanoyl-CoA), EC 1.1.1.35
   3-Oxotetradecanoyl-CoA + H+ + NADH ⇌ (S)-3-Hydroxytetradecanoyl-CoA + NAD+  (cytosol)
   Genes: WP_017469200.1 or WP_076623487.1

35. 3-hydroxyacyl-CoA dehydrogenase (3-oxotetradecanoyl-CoA), EC 1.1.1.35
   (S)-3-Hydroxytetradecanoyl-CoA + NAD+ → 3-Oxotetradecanoyl-CoA + H+ + NADH  (cytosol)
   Genes: WP_017468802.1 or WP_083697836.1

36. Acetyl-CoA C-acyltransferase (tetradecanoyl-CoA) (r), EC 2.3.1.9
   Acetyl-CoA + Tetradecanoyl-CoA (n-C14:0CoA) ⇌ 3-Oxohexadecanoyl-CoA + CoA  (cytosol)
   Genes: WP_076624264.1 or WP_076624677.1 or WP_076625404.1

37. 3-hydroxyacyl-CoA dehydrogenase (3-oxohexadecanoyl-CoA), EC 1.1.1.35
   3-Oxohexadecanoyl-CoA + H+ + NADH ⇌ (S)-3-Hydroxyhexadecanoyl-CoA + NAD+  (cytosol)
   Genes: WP_017469200.1 or WP_076623487.1

38. 3-hydroxyacyl-CoA dehydrogenase (3-oxohexadecanoyl-CoA), EC 1.1.1.35
   (S)-3-Hydroxyhexadecanoyl-CoA + NAD+ → 3-Oxohexadecanoyl-CoA + H+ + NADH  (cytosol)
   Genes: WP_017468802.1 or WP_083697836.1

39. Acetyl-CoA acyltransferase (hexadecanoyl-CoA), (r)
   3-Oxooctadecanoyl-CoA + CoA ⇌ Acetyl-CoA + Palmitoyl-CoA (n-C16:0CoA)  (cytosol)
   Genes: WP_076624677.1 or WP_076625404.1

40. Acetyl-CoA carboxylase, EC 6.4.1.2
   Acetyl-CoA + ATP + Bicarbonate → ADP + H+ + Malonyl-CoA + Phosphate  (cytosol)
   Genes: WP_017468350.1 and WP_076622368.1 and WP_076622369.1 and WP_076623049.1

41. Malonyl-CoA-ACP transacylase, EC 2.3.1.86
   Acyl carrier protein + Malonyl-CoA ⇌ CoA + Malonyl-[acyl-carrier protein]  (cytosol)
   Genes: WP_076624774.1

42. Fatty acid biosynthesis (n-C12:0)
   Acetoacetyl-ACP + 14 H+ + 4 Malonyl-[acyl-carrier protein] + 10 NADPH → 4 Acyl carrier protein + 4 CO2 + Dodecanoyl-ACP (n-C12:0ACP) + 5 H2O + 10 NADP+  (cytosol)
   Genes: (WP_076622124.1 and WP_076622125.1 and WP_076624592.1 and WP_076624773.1) or (WP_076622124.1 and WP_076624183.1 and WP_076624592.1 and WP_076624773.1)

43. Acetyl-CoA ACP transacylase, EC 2.3.1.86
   Acyl carrier protein + Acetyl-CoA ⇌ Acetyl-ACP + CoA  (cytosol)
   Genes: WP_076622125.1 or WP_076624183.1 or WP_076624431.1 or (WP_017469623.1 and WP_076624431.1)

44. Beta-ketoacyl-ACP synthase, EC 2.3.1.86
   Acetyl-ACP + H+ + Malonyl-[acyl-carrier protein] → Acyl carrier protein + Acetoacetyl-ACP + CO2  (cytosol)
   Genes: WP_076622125.1 or WP_076624183.1 or WP_076624431.1 or WP_076624544.1

45. Fatty acid biosynthesis (n-C14:0)
   Acetoacetyl-ACP + 17 H+ + 5 Malonyl-[acyl-carrier protein] + 12 NADPH → 5 Acyl carrier protein + 5 CO2 + 6 H2O + Myristoyl-ACP (n-C14:0ACP) + 12 NADP+  (cytosol)
   Genes: (WP_076622124.1 and WP_076622125.1 and WP_076624592.1 and WP_076624773.1) or (WP_076622124.1 and WP_076624183.1 and WP_076624592.1 and WP_076624773.1)

46. Fatty acid biosynthesis (n-C16:0)
   Acetoacetyl-ACP + 20 H+ + 6 Malonyl-[acyl-carrier protein] + 14 NADPH → 6 Acyl carrier protein + 6 CO2 + 7 H2O + 14 NADP+ + Palmitoyl-ACP (n-C16:0ACP)  (cytosol)
   Genes: (WP_076622124.1 and WP_076622125.1 and WP_076624592.1 and WP_076624773.1) or (WP_076622124.1 and WP_076624183.1 and WP_076624592.1 and WP_076624773.1)

47. 3-hydroxy-myristoyl-ACP synthesis
   Dodecanoyl-ACP (n-C12:0ACP) + 2 H+ + Malonyl-[acyl-carrier protein] + NADPH → (R)-3-Hydroxytetradecanoyl-[acyl-carrier protein] + Acyl carrier protein + CO2 + NADP+  (cytosol)
   Genes: (WP_076622125.1 and WP_076624773.1) or (WP_076624183.1 and WP_076624773.1)

48. Beta-ketoacyl-ACP synthase (2), EC 2.3.1.180
   Acetyl-CoA + H+ + Malonyl-[acyl-carrier protein] → Acetoacetyl-ACP + CO2 + CoA  (cytosol)
   Genes: WP_076624183.1 or WP_076624431.1

49. Malonyl-ACP decarboxylase, EC 4.1.1.87
   H+ + Malonyl-[acyl-carrier protein] → Acetyl-ACP + CO2  (cytosol)
   Genes: WP_076622125.1 or WP_076624183.1 or WP_076624431.1 or WP_076624544.1

50. Acetyl-CoA C-acyltransferase (decanoyl-CoA) (r), EC 2.3.1.9
   3-Oxododecanoyl-CoA + CoA → Acetyl-CoA + Decanoyl-CoA (n-C10:0CoA)  (cytosol)
   Genes: WP_076624264.1 or WP_076624677.1 or WP_076625404.1

51. CDP-Diacylglycerol pyrophostatase (Ecoli)
   H2O + 0.02 CDPdiacylglycerol (E coli) → CMP + 2 H+ + 0.02 Phosphatidate (E.coli)  (cytosol)

52. CDP-Diacylglycerol synthetase (Ecoli)
   CTP + H+ + 0.02 Phosphatidate (E.coli) ⇌ Diphosphate + 0.02 CDPdiacylglycerol (E coli)  (cytosol)
   Genes: WP_076624701.1

53. 3-hydroxyacyl-CoA dehydrogenase (3-oxododecanoyl-CoA), EC 1.1.1.35
   3-Oxododecanoyl-CoA + H+ + NADH ⇌ (S)-3-Hydroxydodecanoyl-CoA + NAD+  (cytosol)
   Genes: WP_017469200.1 or WP_076623487.1

54. 3-hydroxyacyl-CoA dehydrogenase (3-oxododecanoyl-CoA), EC 1.1.1.35
   (S)-3-Hydroxydodecanoyl-CoA + NAD+ → 3-Oxododecanoyl-CoA + H+ + NADH  (cytosol)
   Genes: WP_017468802.1 or WP_083697836.1

55. 3-hydroxyacyl-CoA dehydrogenase (3-oxooctadecanoyl-CoA), peroxisomal, EC 1.1.1.35
   3-Oxooctadecanoyl-CoA + H+ + NADH ⇌ (S)-3-Hydroxyoctadecanoyl-CoA + NAD+  (cytosol)
   Genes: WP_017469200.1 or WP_076623487.1

56. 3-hydroxyacyl-CoA dehydrogenase (3-oxooctadecanoyl-CoA), EC 1.1.1.35
   (S)-3-Hydroxyoctadecanoyl-CoA + NAD+ → 3-Oxooctadecanoyl-CoA + H+ + NADH  (cytosol)
   Genes: WP_083697836.1